2'-deoxy-alpha-D-ribose 1-phosphate degradation in an organism or community that the file does not name
Subsystem of GCA_042849935.1 (dienerlab/2026_strain_course), a genome-scale metabolic model of an organism or community that the file does not name. It holds 6 reactions and 6 genes.

- Ribose 1-phosphate ⇌ ribose-5-phosphate in the cytosol. D-Ribose 1,5-phosphomutase (EC 5.4.2.7), encoded by BAABZL010000001_1_36 or BAABZL010000001_1_4992.
- NAD + CoA + Butanal ⇌ H+ + NADH + Butyryl-CoA in the cytosol. butanal:NAD+ oxidoreductase (CoA-acylating) (EC 1.2.1.57), encoded by BAABZL010000001_1_5797.
- deoxyribose-1-phosphate ⇌ deoxyribose-5-phosphate in the cytosol. 2-Deoxy-D-ribose 1-phosphate 1,5-phosphomutase (EC 5.4.2.7), encoded by BAABZL010000001_1_36.
- deoxyribose-5-phosphate ⇌ Acetaldehyde + Glyceraldehyde3-phosphate in the cytosol. 2-deoxy-D-ribose-5-phosphate acetaldehyde-lyase (D-glyceraldehyde-3-phosphate-forming) (EC 4.1.2.4), encoded by BAABZL010000001_1_2413 or BAABZL010000001_1_4300 or BAABZL010000001_1_682.
- NAD + CoA + Acetaldehyde ⇌ H+ + NADH + Acetyl-CoA in the cytosol. acetaldehyde:NAD+ oxidoreductase (CoA-acetylating) (EC 1.2.1.10), encoded by BAABZL010000001_1_5797.
- Ribose 1-phosphate ⇌ alpha-D-Ribose 5-phosphate in the cytosol. D-Ribose 1,5-phosphomutase (EC 5.4.2.7), encoded by BAABZL010000001_1_36 or BAABZL010000001_1_4992.

Genes: BAABZL010000001_1_5797, BAABZL010000001_1_36, BAABZL010000001_1_4992, BAABZL010000001_1_2413, BAABZL010000001_1_4300, BAABZL010000001_1_682